SRR9206447.asm1 (Gibbons-Lab/2021_microbiome_course_data), a genome-scale metabolic model of an organism or community that the file does not name: subsystems with one or two reactions
The model file names no subsystems; reactions are grouped by the subsystem or pathway that their identifiers have in BiGG, VMH, KEGG or MetaCyc, so a group may be only a fragment of its pathway.

Alternate Carbon
1. 1,3-propanediol dehydrogenase (13PPDH2_1)
   H+ + L-Lactaldehyde + Nicotinamide adenine dinucleotide phosphate - reduced <-> 1,3-Propanediol + Nicotinamide adenine dinucleotide phosphate  (cytosol)
   Genes: k141_10_50

Pantothenate and CoA biosynthesis
1. 2-dehydropantoate formaldehyde-lyase (3-methyl-2-oxobutanoate-forming) (2DHPFALDL), EC 2.1.2.11, 4.1.2.12
   2-Dehydropantoate <-> 3-Methyl-2-oxobutanoate + Formaldehyde  (cytosol)
   Genes: k141_104_109
2. Pantoate---beta-alanine ligase (PBAL), EC 6.3.2.1
   Beta-Alanine + ATP + (R)-Pantoate -> AMP + H+ + (R)-Pantothenate + Diphosphate  (cytosol)
   Genes: k141_98_34

Ubiquinone and other terpenoid-quinone biosynthesis
1. 2 succinyl 6 hydroxy 2 4 cyclohexadiene 1 carboxylate synthase (2S6HCCi), EC 2.2.1.9, 2.5.1.64, 4.1.1.71, 4.1.3.-, 4.2.99.20
   2-Oxoglutarate + H+ + Isochorismate <-> 2-Succinyl-6-hydroxy-2,4-cyclohexadiene-1-carboxylate + CO2 + Pyruvate  (cytosol)
   Genes: k141_87_21
2. R05611 (OPP)
   All-trans-Heptaprenyl diphosphate + Isopentenyl diphosphate -> All-trans-Octaprenyl diphosphate + Diphosphate  (cytosol)
   Genes: k141_45_6

Benzoate degradation
1. 3-oxoadipyl-CoA thiolase (3OXCOAT), EC 2.3.1.16, 2.3.1.174
   Coenzyme A + 3-Oxoadipyl-CoA -> Acetyl-CoA + Succinyl-CoA  (cytosol)
2. 4 carboxymuconolactone decarboxylase (CMLDC), EC 4.1.1.44
   4-Carboxymuconolactone + H+ -> 5-Oxo-4,5-dihydrofuran-2-acetate + CO2  (cytosol)
   Genes: k141_28_117

Alternate Carbon, Butanediol Metabolism
1. Acetoin dehydrogenase (ACTD2)
   R Acetoin + Coenzyme A + Nicotinamide adenine dinucleotide -> Acetaldehyde + Acetyl-CoA + H+ + Nicotinamide adenine dinucleotide - reduced  (cytosol)
   Genes: k141_20_30 and k141_68_71

aminophosphonate metabolism
1. 2 aminoethylphosphonate pyruvate transaminase (AEPPYRTA), EC 2.6.1.37
   2-Aminoethylphosphonate + Pyruvate -> Phosphonoacetaldehyde + L-Alanine + H+  (cytosol)
   Genes: k141_12_6
2. Phosphonoacetaldehyde hydrolase (PALDH), EC 3.11.1.1
   Phosphonoacetaldehyde + H2O -> Acetaldehyde + Phosphate  (cytosol)
   Genes: k141_123_292

Coenzymes and prosthetic groups
1. 4 amino 5 hydroxymethyl 2 methylpyrimidine synthetase (AHMMPS_1)
   5-amino-1-(5-phospho-D-ribosyl)imidazole + H2O -> 4-Amino-5-hydroxymethyl-2-methylpyrimidine + Glycolaldehyde + 0.5 O2 + Phosphate  (cytosol)
   Genes: k141_104_160
2. Biotin synthase (BTS_1), EC 2.8.1.6
   Dethiobiotin + 2 Sulfur -> Biotin + Hydrogen sulfide  (cytosol)
   Genes: k141_28_68

Amino acid metabolism: Cysteine and Methionine metabolism
1. O-aceytlhomoserine thiol lyase (AHSERL2_1)
   O Acetyl L homoserine + Hydrogen sulfide -> Acetate + L-Homocysteine + H+  (cytosol)
   Genes: k141_27_3

Purine metabolism (De novo)
1. Phosphoribosylaminoimidazole carboxylase  ATP dependent (AIRC1)
   5-amino-1-(5-phospho-D-ribosyl)imidazole + ATP + CO2 + H2O -> 5-amino-1-(5-phospho-D-ribosyl)imidazole-4-carboxylate + ADP + 2 H+ + Phosphate  (cytosol)
   Genes: k141_16_3
2. Phosphoribosylamine---glycine ligase (PPRGL), EC 6.3.4.13
   ATP + Glycine + 5-Phospho-beta-D-ribosylamine <-> ADP + N1-(5-Phospho-D-ribosyl)glycinamide + H+ + Phosphate  (cytosol)
   Genes: k141_45_15

IMP Biosynthesis
1. Phosphoribosylaminoimidazole carboxylase (AIRCr), EC 4.1.1.21
   5-amino-1-(5-phospho-D-ribosyl)imidazole + CO2 <-> 5-amino-1-(5-phospho-D-ribosyl)imidazole-4-carboxylate + H+  (cytosol)
   Genes: k141_16_3 or (k141_104_103 and k141_16_3)

Glycerolipid metabolism
1. Alcohol dehydrogenase  glycerol  NADP (ALCD19y), EC 1.1.1.2, 1.1.1.21, 1.1.1.372, 1.1.1.72
   D-Glyceraldehyde + H+ + Nicotinamide adenine dinucleotide phosphate - reduced <-> Glycerol + Nicotinamide adenine dinucleotide phosphate  (cytosol)
   Genes: k141_28_128 or k141_3_22

beta-Alanine metabolism
1. Nalpha-(beta-alanyl)-L-histidine hydrolase IR (NBAHH_ir)
   L-Carnosine + H2O -> Beta-Alanine + L-Histidine  (cytosol)
   Genes: k141_11_41 or k141_72_12
2. B alanine pyruvate aminotransferase (APATr), EC 2.6.1.18
   Beta-Alanine + Pyruvate <-> L-Alanine + Malonate semialdehyde  (cytosol)
   Genes: k141_28_68

Alanine, aspartate and glutamate metabolism
1. Aspartate 4-decarboxylase (ASP4DC), EC 4.1.1.12
   L-Aspartate + H+ -> L-Alanine + CO2  (cytosol)
   Genes: k141_104_73

Cell Envelope Biosynthesis, Cellulose Metabolism
1. Beta glucosidase  periplasmic (BGLApp)
   Cellobiose + H2O -> 2 D-Glucose  (periplasm)
   Genes: k141_78_131

ROS Detoxification
1. Catalase (CAT), EC 1.11.1.21, 1.11.1.6
   2 Hydrogen peroxide -> 2 H2O + O2  (cytosol)
   Genes: k141_123_11
2. Superoxide dismutase (SPODM), EC 1.15.1.1
   2 H+ + 2 Superoxide anion -> Hydrogen peroxide + O2  (cytosol)
   Genes: k141_104_155

Other function
1. Choline dehydrogenase  FAD dependent (CHOLD2), EC 1.1.99.1
   Choline + Flavin adenine dinucleotide oxidized -> Betaine aldehyde + Flavin adenine dinucleotide reduced  (cytosol)
   Genes: k141_3_22

Alternate Carbon and Nitrogen source, D Amino acids Metabolism
1. D Amino acid dehydrogenase  D met (DAAD4)
   Flavin adenine dinucleotide oxidized + H2O + D-Methionine -> 2-keto-4-methylthiobutyrate + Flavin adenine dinucleotide reduced + Ammonium  (cytosol)

Pyrimidine Biosynthesis
1. Dihydoorotic acid dehydrogenase (DHORD_NAD), EC 1.3.1.14
   Nicotinamide adenine dinucleotide - reduced + Orotate + H+ -> (S)-Dihydroorotate + Nicotinamide adenine dinucleotide  (cytosol)
   Genes: k141_24_124

Alternate Carbon, Ascorbate and Aldarate Metabolism
1. 2 5 diketo D gluconate reductase (DKGLCNR3)
   2,5-diketo-D-gluconate + H+ + Nicotinamide adenine dinucleotide phosphate - reduced -> 2-Dehydro-D-gluconate + Nicotinamide adenine dinucleotide phosphate  (cytosol)
   Genes: k141_28_128

Pyrimidine catabolism
1. Dihydrouracil dehydrogenase (NADP) (DURAD), EC 1.3.1.2
   5,6-dihydrouracil + Nicotinamide adenine dinucleotide phosphate <-> H+ + Nicotinamide adenine dinucleotide phosphate - reduced + Uracil  (cytosol)
   Genes: k141_24_124 or (k141_24_124 and k141_98_36)

Methionine Salvage
1. Enolase-phosphatase E1 (ENOPH), EC 3.1.3.77
   2,3-diketo-5-methylthio-1-phosphopentane + H2O -> 1,2-Dihydroxy-5-(methylthio)pent-1-en-3-one + Phosphate  (cytosol)

Methane metabolism
1. Formate dehydrogenase (FDH), EC 1.2.1.2
   Formate + Nicotinamide adenine dinucleotide -> CO2 + Nicotinamide adenine dinucleotide - reduced  (cytosol)
   Genes: k141_17_206 or k141_86_140

Phosphate and sulfur
1. FMN dependent monooxygenase  taurine (FDMO4_1)
   Flavin mononucleotide reduced C17H21N4O9P + O2 + Taurine -> Aminoacetaldehyde C2H5NO + FMN C17H19N4O9P + H2O + H+ + Sulfite  (cytosol)

Photosynthesis
1. Ferredoxin---NADP+ reductase (FNOR), EC 1.18.1.2
   2 Reduced ferredoxin + H+ + Nicotinamide adenine dinucleotide phosphate <-> 2 Oxidized ferredoxin + Nicotinamide adenine dinucleotide phosphate - reduced  (cytosol)
   Genes: k141_10_31
2. Mehler reaction (MEHLER), EC 1.6.3.2
   H+ + Nicotinamide adenine dinucleotide phosphate - reduced + 0.5 O2 -> H2O + Nicotinamide adenine dinucleotide phosphate  (cytosol)
   Genes: k141_58_12

Cholesterol metabolism
1. Farnesyltranstransferase (FRTT), EC 2.5.1.29
   Farnesyl diphosphate + Isopentenyl diphosphate -> Geranylgeranyl diphosphate + Diphosphate  (cytosol)
   Genes: k141_101_26 or k141_123_225 or k141_45_6

Lysine degradation
1. GCDH
   Glutaryl-CoA mitochondria <-> Crotonoyl-CoA + CO2 + H+  (cytosol)

Glucan Metabolism
1. Glucan hydrolysis by beta-1,4- and beta-1,3 glucosidase (GLS)
   Beta-1,3/1,4-glucan (Barley, n=4, Glc beta1->3,4 Glc) + 3 H2O -> 4 D-Glucose  (cytosol)
   Genes: k141_109_115 or k141_86_170 or k141_94_66
2. Glucan hydrolysis by beta-1,4- and beta-1,3 glucosidase (GLS2)
   Beta-1,3/1,4-glucan (Barley, n=6, Glc beta1->3,4 Glc) + 5 H2O -> 6 D-Glucose  (cytosol)
   Genes: k141_109_115 or k141_86_170 or k141_94_66

Photorespiration/Glyoxylate Degredation
1. Gylcine dehydrogenase (deamidating) (GLYDHDA)
   Glyoxylate + H+ + Nicotinamide adenine dinucleotide - reduced + Ammonium -> Glycine + H2O + Nicotinamide adenine dinucleotide  (cytosol)
   Genes: k141_108_43

Calvin cycle/Pentose phosphate pathway
1. Glyoxalase I; Ni-dependent (GLYOX_1), EC 4.4.1.5
   (R)-S-Lactoylglutathione <-> Reduced glutathione + Methylglyoxal  (cytosol)
   Genes: k141_108_69

Glutathione metabolism
1. Glutathione peridoxase (GTHPi), EC 1.11.1.9
   2 Reduced glutathione + Hydrogen peroxide -> Oxidized glutathione + 2 H2O  (cytosol)
   Genes: k141_17_136 or k141_94_53

Hydrogen production
1. Bidirectional [NiFe] Hydrogenase (H2ASE_syn), EC 1.12.1.3, 1.12.1.5
   H+ + Nicotinamide adenine dinucleotide phosphate - reduced <-> Hydrogen + Nicotinamide adenine dinucleotide phosphate  (cytosol)
   Genes: k141_86_140 and k141_86_142

Nitrite metabolism
1. Hydroxylamine reductase (HAMR), EC 1.7.1.10, 1.7.99.1
   2 H+ + Hydroxylamine + Nicotinamide adenine dinucleotide - reduced <-> H2O + Nicotinamide adenine dinucleotide + Ammonium  (cytosol)
   Genes: k141_104_120
2. NTRARz
   Nitrate + Reduced thioredoxin -> H2O + Nitrite + Oxidized thioredoxin  (cytosol)
   Genes: k141_94_53

Teichoic acid biosynthesis
1. Trans-hexaprenyltranstransferase (HEXTT), EC 2.5.1.-
   All trans Hexaprenyl diphosphate + Isopentenyl diphosphate -> All-trans-Heptaprenyl diphosphate + Diphosphate  (cytosol)
   Genes: k141_45_6

Tyrosine metabolism
1. 2-hydroxyhepta-2,4-diene-1,7-dioate isomerase (HHDDI)
   2-Hydroxyhepta-2-4-dienedioate <-> 2-Oxohept-3-ene-1,7-dioate  (cytosol)
   Genes: k141_17_50
2. 2-oxo-hept-3-ene-1,7-dioate hydratase (OHEDH), EC 4.2.1.-
   2-Oxohept-3-ene-1,7-dioate + H2O -> 2,4-Dihydroxyhept-2-enedioate  (cytosol)

Sulfite metabolism
1. 3-Mercaptopyruvate:Cyanide Sulfurtransferase (HMR_6515)
   Mercaptopyruvate + Sulfite -> Pyruvate + Thiosulfate  (cytosol)

Aromatic Compounds Degradation, Toluene Pathway
1. 4-hydroxy-2-oxopentanoate aldolase(p-xylene) (HOPNTAL2), EC 4.1.2.n4, 4.1.3.39, 4.1.3.43
   4-Hydroxy-2-oxohexanoic acid -> Propanal + Pyruvate  (cytosol)

Citrate cycle (TCA cycle)
1. Isocitrate dehydrogenase (NAD) (ICDHx), EC 1.1.1.286, 1.1.1.41
   Isocitrate + Nicotinamide adenine dinucleotide <-> 2-Oxoglutarate + CO2 + Nicotinamide adenine dinucleotide - reduced  (cytosol)
   Genes: k141_123_237

Fatty acid elongation
1. B-ketoacyl synthetase (palmitate, n-C16:0) (KAS8), EC 2.3.1.41, 2.3.1.85
   Acetyl-CoA + 20 H+ + 7 Malonyl CoA + 14 Nicotinamide adenine dinucleotide phosphate - reduced -> 7 CO2 + 8 Coenzyme A + 6 H2O + Hexadecanoate (n-C16:0) + 14 Nicotinamide adenine dinucleotide phosphate  (cytosol)
   Genes: (k141_109_61 and k141_17_3) or (k141_109_61 and k141_24_441 and k141_3_26) or (k141_109_61 and k141_13_133 and k141_17_3 and k141_24_441 and k141_3_26)

Channel-type facilitator
1. Potassium transport out via proton antiport (Kt3r)
   H+ [extracellular space] + Potassium [cytosol] -> H+ [cytosol] + Potassium [extracellular space]
   Genes: k141_58_81
2. Cation Diffusion Facilitator (Cdf) Tcdb:2.A.4.2.3 (r2465_1)
   Zinc [extracellular space] -> Zinc [cytosol]
   Genes: k141_109_2 or k141_19_19 or k141_21_30

L-alpha-aminoadipic acid (L-AAA) biosynthesis
1. R00457 (LAT)
   2-Oxoglutarate + L-Lysine <-> L 2 Aminoadipate 6 semialdehyde + L-Glutamate  (cytosol)

Laminarine Metabolism
1. Laminaribiase (LMN2)
   H2O + Laminaribiose -> 2 D-Glucose  (cytosol)
   Genes: k141_109_115 or k141_86_170

Membrane Metabolism
1. MCBTS3
   ATP + (R)-3-Hydroxybutanoate + 2 L-Lysine + 2 Nicotinamide adenine dinucleotide phosphate + 3.5 O2 + Octanoyl-CoA (n-C8:0CoA) + Salicylate + L-Serine -> ADP + Carboxymycobactin T (R=8 carbon, final carbon is carboxyl group) + CO2 + Coenzyme A + 5 H2O + 2 H+ + 2 Nicotinamide adenine dinucleotide phosphate - reduced + Phosphate  (cytosol)
   Genes: k141_24_441

Cofactor and Prosthetic Group Biosynthesis, Terpenoid backbone biosynthesis
1. 2-C-methyl-D-erythritol 4-phosphate cytidylyltransferase (MEPCT_1)
   2-C-methyl-D-erythritol 4-phosphate + CTP + H+ -> 4-(cytidine 5'-diphospho)-2-C-methyl-D-erythritol + Diphosphate  (cytosol)
   Genes: k141_17_88

Cell Wall/Membrane/Envelope Metabolism
1. Myo-inositol 1-phosphatase (MI1PP_1)
   H2O + 1D-myo-Inositol 1-phosphate -> Myo-Inositol + Phosphate  (cytosol)
   Genes: k141_1_26
2. UDP-N-acetylglucosamine 1-carboxyvinyltransferase (UAGCVT_1)
   Phosphoenolpyruvate + UDP-N-acetyl-D-glucosamine -> Phosphate + UDP-N-acetyl-3-O-(1-carboxyvinyl)-D-glucosamine  (cytosol)
   Genes: k141_123_46

Cofactor biosynthesis: Folate biosynthesis
1. 5, 10 methylenetetrahydrofolate reductase NADPH (MTHFR3_1), EC 1.5.1.20
   2 H+ + 5,10-Methylenetetrahydrofolate + Nicotinamide adenine dinucleotide phosphate - reduced -> 5-Methyltetrahydrofolate + Nicotinamide adenine dinucleotide phosphate  (cytosol)
   Genes: k141_77_4 or k141_86_85

Respiratory chain
1. NDH 1 (NDH_1)
   3 H+ [cytosol] + Menaquinone 6 [cytosol] + Nicotinamide adenine dinucleotide phosphate - reduced [cytosol] -> 2 H+ [extracellular space] + Menaquinol 6 [cytosol] + Nicotinamide adenine dinucleotide phosphate [cytosol]
   Genes: k141_58_74 and k141_58_75 and k141_58_77 and k141_58_81 and k141_58_83 and k141_86_141

Other
1. Ammomnium proton dissociation (NH3c)
   H+ + Ammonia <-> Ammonium  (cytosol)
   Genes: none (spontaneous)

Biomass and maintenance functions
1. Nucleoside-triphosphatase (ATP) (NTP1), EC 3.6.1.15, 3.6.1.3, 3.6.1.5, 3.6.1.8, 3.6.3.1, 3.6.3.10, 3.6.3.11, 3.6.3.12, 3.6.3.14, 3.6.3.15, 3.6.3.16, 3.6.3.17, 3.6.3.18, 3.6.3.19, 3.6.3.2, 3.6.3.20, 3.6.3.21, 3.6.3.22, 3.6.3.23, 3.6.3.24, 3.6.3.25, 3.6.3.26, 3.6.3.27, 3.6.3.28, 3.6.3.29, 3.6.3.3, 3.6.3.30, 3.6.3.31, 3.6.3.32, 3.6.3.33, 3.6.3.34, 3.6.3.35, 3.6.3.36, 3.6.3.37, 3.6.3.38, 3.6.3.39, 3.6.3.4, 3.6.3.40, 3.6.3.41, 3.6.3.42, 3.6.3.43, 3.6.3.44, 3.6.3.46, 3.6.3.47, 3.6.3.48, 3.6.3.49, 3.6.3.5, 3.6.3.50, 3.6.3.51, 3.6.3.52, 3.6.3.53, 3.6.3.54, 3.6.3.6, 3.6.3.7, 3.6.3.8, 3.6.3.9, 3.6.4.1, 3.6.4.10, 3.6.4.11, 3.6.4.12, 3.6.4.13, 3.6.4.2, 3.6.4.3, 3.6.4.4, 3.6.4.5, 3.6.4.6, 3.6.4.7, 3.6.4.8, 3.6.4.9
   ATP + H2O -> ADP + H+ + Phosphate  (cytosol)
   Genes: k141_13_56 or k141_27_90
2. ATP maintenance requirement (ATPM), EC 3.6.1.15, 3.6.1.3, 3.6.1.5
   ATP + H2O -> ADP + H+ + Phosphate  (cytosol)

Aromatic Acid Breakdown
1. OPET decarboxylase (OPETDC)
   5-Carboxy-2-oxohept-3-enedioate + H+ -> 2-Hydroxyhepta-2-4-dienedioate + CO2  (cytosol)
   Genes: k141_17_50

Gluconeogenesis
1. Pyruvate dehydrogenase (lipoamide) (PDHa), EC 1.2.4.1
   H+ + Lipoamide + Pyruvate -> S-Acetyldihydrolipoamide + CO2  (cytosol)
   Genes: k141_20_29
2. Pyruvate dehydrogenase (dihydrolipoamide) reversible (PDHbr), EC 2.3.1.12, 2.3.1.168
   S-Acetyldihydrolipoamide + Coenzyme A <-> Acetyl-CoA + Dihydrolipoamide  (cytosol)
   Genes: k141_20_29

Phenylalanine metabolism
1. Phenethylamine oxidase (PEAMNO), EC 1.4.3.21, 1.4.3.22, 1.4.3.4, 1.4.3.6
   H2O + O2 + Phenethylamine -> Hydrogen peroxide + Ammonium + Phenylacetaldehyde  (cytosol)

Aromatic Compounds Degradation, Phenylacetyl CoA Catabolom
1. Phenethylamine pqq  oxidoreductase  deaminating (PEAMNO2pp)
   H2O + Phenethylamine + Pyrroloquinoline-quinone -> Ammonium + Phenylacetaldehyde + Reduced pyrroloquinoline-quinone  (periplasm)

Inorganic polyphosphates metabolism
1. Polyphosphate utilization  GDP dependent (PPK50_B)
   47 GDP + Polyphosphate 50 -> 47 GTP + Inorganic triphosphate  (cytosol)
   Genes: k141_44_5
2. Polyphosphate kinase  PolyP synthesis (PPK50r)
   47 ATP + Inorganic triphosphate <-> 47 ADP + Polyphosphate 50  (cytosol)
   Genes: k141_44_5

CoA Biosynthesis
1. 4'-Phosphopantothenate:L-cysteine ligase (PPNCL3), EC 6.3.2.5
   D-4'-Phosphopantothenate + ATP + L-Cysteine -> N-((R)-4-Phosphopantothenoyl)-L-cysteine + AMP + H+ + Diphosphate  (cytosol)
   Genes: k141_28_149

Translation
1. Pseudouridylate synthase (PSUDS)
   Alpha-D-Ribose 5-phosphate + Uracil -> H2O + Pseudouridine 5 phosphate  (cytosol)
   Genes: k141_101_40

Vitamin B6 metabolism
1. Pyridoxine oxidase (PYDXNO), EC 1.1.3.12, 1.4.3.5
   O2 + Pyridoxine -> Hydrogen peroxide + Pyridoxal  (cytosol)
   Genes: k141_108_66

Pyridoxine Metabolism
1. Pyridoxal oxidase (PYDXO), EC 1.4.3.5
   2 Hydrogen peroxide + Pyridoxamine -> 2 H2O + Ammonium + 0.5 O2 + Pyridoxal  (cytosol)
   Genes: k141_108_66

Raffinose Metabolism
1. Raffinose hydrolyzing enzyme (RAFH), EC 3.2.1.26
   H2O + Raffinose -> D-Fructose + Melibiose  (cytosol)
   Genes: k141_40_5 or k141_7_5

Glycogen and sucrose metabolism
1. Sucrose phosphate synthase (SPS), EC 2.4.1.14
   D-Fructose 6-phosphate + UDPglucose -> H+ + Sucrose 6-phosphate + UDP  (cytosol)
   Genes: k141_17_236

FUM transport
1. Succinate:fumarate antiporter (SUCFUMt)
   Fumarate [extracellular space] + Succinate [cytosol] <-> Fumarate [cytosol] + Succinate [extracellular space]
   Genes: k141_35_7

Thiamin Biosynthesis
1. THZSN
   L-Cysteine + 1-deoxy-D-xylulose + L-Tyrosine -> 4-Hydroxy-benzyl alcohol + 4-Methyl-5-(2-hydroxyethyl)-thiazole + CO2 + H2O + 2 H+ + Ammonium + Pyruvate  (cytosol)
   Genes: k141_104_162

Tryptophan metabolism
1. Tryptophan transaminase (TRPTA), EC 2.6.1.27
   2-Oxoglutarate + L-Tryptophan <-> L-Glutamate + Indolepyruvate  (cytosol)
   Genes: k141_104_73 or k141_109_43 or k141_17_100 or k141_28_33 or k141_30_11

Aminosugar metabolism
1. UDP-N-acetyl-D-glucosamine 2-epimerase (Hydrolysis) (UAG2EMA), EC 3.2.1.183, 5.1.3.14, 5.1.3.7
   H2O + UDP-N-acetyl-D-glucosamine <-> N-Acetyl-D-mannosamine + H+ + UDP  (cytosol)
   Genes: k141_119_20 or k141_123_104 or k141_17_158 or k141_17_260 or k141_37_6
2. UDP-N-acetylglucosamine 4-epimerase (UAG4Ei), EC 5.1.3.2, 5.1.3.7
   UDP-N-acetyl-D-glucosamine <-> UDP-N-acetyl-D-galactosamine  (cytosol)
   Genes: k141_17_158 or k141_67_66